# Cardiolipin Biosynthesis CL(10:0/14:0/i-20:0/24:0) (SMP0177778)

Organism: Homo sapiens
Category: Metabolic

## Description
Cardiolipin (CL) is an important component of the inner mitochondrial membrane where it constitutes about 20% of the total lipid composition. It is essential for the optimal function of numerous enzymes that are involved in mitochondrial energy metabolism (Wikipedia). Cardiolipin biosynthesis occurs mainly in the mitochondria, but there also exists an alternative synthesis route for CDP-diacylglycerol that takes place in the endoplasmic reticulum. This second route may supplement this pathway. All membrane-localized enzymes are coloured dark green in the image. First, dihydroxyacetone phosphate (or glycerone phosphate) from glycolysis is used by the cytosolic enzyme glycerol-3-phosphate dehydrogenase [NAD(+)] to synthesize sn-glycerol 3-phosphate. Second, the mitochondrial outer membrane enzyme glycerol-3-phosphate acyltransferase esterifies an acyl-group to the sn-1 position of sn-glycerol 3-phosphate to form 1-acyl-sn-glycerol 3-phosphate (lysophosphatidic acid or LPA). Third, the enzyme 1-acyl-sn-glycerol-3-phosphate acyltransferase converts LPA into phosphatidic acid (PA or 1,2-diacyl-sn-glycerol 3-phosphate) by esterifying an acyl-group to the sn-2 position of the glycerol backbone. PA is then transferred to the inner mitochondrial membrane to continue cardiolipin synthesis. Fourth, magnesium-dependent phosphatidate cytidylyltransferase catalyzes the conversion of PA into CDP-diacylglycerol. Fifth, CDP-diacylglycerol--glycerol-3-phosphate 3-phosphatidyltransferase synthesizes phosphatidylglycerophosphate (PGP). Sixth, phosphatidylglycerophosphatase and protein-tyrosine phosphatase dephosphorylates PGP to form phosphatidylglycerol (PG). Last, cardiolipin synthase catalyzes the synthesis of cardiolipin by transferring a phosphatidyl group from a second CDP-diacylglycerol to PG. It requires a divalent metal cation cofactor.

## References
PMID 16678169, PMID 21173190, PMID 22409430, PMID 18238778, PMID 16460752, PMID 24549054, PMID 7772607, PMID 14702039, PMID 17974005